Fatty acid oxidation in Actinobacillus pleuropneumoniae serovar 12 str 1096
Subsystem of AGORA2 Actinobacillus pleuropneumoniae serovar 12 str 1096, a genome-scale metabolic model of Actinobacillus pleuropneumoniae serovar 12 str 1096, version 2.01. It holds 19 reactions and 12 genes.

1. acetyl-CoA C-acyltransferase (butanoyl-CoA) (r), EC 2.3.1.16
   Acetyl-CoA + Butanoyl-CoA ⇌ 3-Oxohexanoyl-CoA + Coenzyme A  (cytosol)
   Genes: APPSER12_RS04580 or (WP_005615193.1 or APPSER12_RS04580)

2. acetyl-CoA C-acyltransferase (hexanoyl-CoA) (r), EC 2.3.1.16
   Acetyl-CoA + Hexanoyl-CoA (n-C6:0CoA) ⇌ 3-Oxooctanoyl-CoA + Coenzyme A  (cytosol)
   Genes: APPSER12_RS04580

3. acetyl-CoA C-acyltransferase (octanoyl-CoA) (r), EC 2.3.1.16
   Acetyl-CoA + Octanoyl-CoA (n-C8:0CoA) ⇌ 3-Oxodecanoyl-CoA + Coenzyme A  (cytosol)
   Genes: APPSER12_RS04580

4. acetyl-CoA C-acyltransferase (decanoyl-CoA) (r), EC 2.3.1.16
   Acetyl-CoA + Decanoyl-CoA (n-C10:0CoA) ⇌ 3-Oxododecanoyl-CoA + Coenzyme A  (cytosol)
   Genes: APPSER12_RS04580

5. acetyl-CoA C-acyltransferase (dodecanoyl-CoA) (r), EC 2.3.1.16
   Acetyl-CoA + Dodecanoyl-CoA (n-C12:0CoA) ⇌ 3-Oxotetradecanoyl-CoA + Coenzyme A  (cytosol)
   Genes: APPSER12_RS04580

6. acetyl-CoA C-acyltransferase (tetradecanoyl-CoA) (r), EC 2.3.1.16
   Acetyl-CoA + Tetradecanoyl-CoA (n-C14:0CoA) ⇌ 3-oxopalmitoyl-CoA(4-) + Coenzyme A  (cytosol)
   Genes: APPSER12_RS04580

7. O-Acylcarnitine acylhydrolase
   Water + O-Acylcarnitine ⇌ R total + L-Carnitine + proton  (cytosol)
   Genes: WP_043995342.1

8. Acetyl Coenzyme A Carboxylase, EC 6.4.1.2
   Acetyl-CoA + ATP + Bicarbonate → ADP + proton + Malonyl-CoA + hydrogenphosphate  (cytosol)
   Genes: WP_005616336.1

9. Malonyl Coenzyme A-Acp Transacylase, EC 2.3.1.85
   acyl carrier protein + Malonyl-CoA ⇌ Coenzyme A + Malonyl-[acyl-carrier protein]  (cytosol)
   Genes: APPSER12_RS10150 or WP_005616354.1

10. Acylcoa Hydrolase, Cis, Cis-11, 14-Eicosadienoyl Coenzyme A
   cis,cis-11,14-eicosadienoyl-CoA + Water → Coenzyme A + Cis,Cis-11,14-Eicosadienoic Acid + proton  (cytosol)
   Genes: APPSER12_RS06125 or WP_005615585.1

11. (13Z,16Z)-Docosadi-13,16-enoyl-CoA hydrolase
   (13Z,16Z)-Docosadi-13,16-enoyl-CoA + Water ⇌ Coenzyme A + 13,16-Docosadienoic acid + 2 proton  (cytosol)
   Genes: WP_005615585.1 or APPSER12_RS06125

12. fatty-acyl-ACP hydrolase, EC 3.1.2.21
   Water + Octanoyl-ACP (n-C8:0ACP) → acyl carrier protein + proton + octanoate (n-C8:0)  (cytosol)
   Genes: APPSER12_RS06125 or WP_005615585.1

13. Acetyl Coenzyme A Acp Transacylase, EC 2.3.1.38
   acyl carrier protein + Acetyl-CoA ⇌ Acetyl-ACP + Coenzyme A  (cytosol)
   Genes: APPSER12_RS07125 and unknown gene

14. fatty-acyl-ACP hydrolase
   Decanoyl-ACP (n-C10:0ACP) + Water ⇌ acyl carrier protein + caprate + proton  (cytosol)
   Genes: WP_005615585.1 or APPSER12_RS06125

15. (3S)-3-Hydroxyacyl-CoA:NAD+ oxidoreductase
   (S)-3-Hydroxyacyl-CoA + Nicotinamide adenine dinucleotide ⇌ 3-Oxoacyl-CoA + proton + Nicotinamide adenine dinucleotide - reduced  (cytosol)
   Genes: APPSER12_RS04585

16. Palmitoyl Coenzyme A Hydrolase, EC 3.1.2.2
   clupanodonyl CoA + Water → clupanodonic acid + Coenzyme A + proton  (cytosol)
   Genes: APPSER12_RS06125 or WP_005615585.1

17. Palmitoyl Coenzyme A Hydrolase, EC 3.1.2.2
   11Z,14Z,17Z-Eicosatrienoyl Coenzyme A + Water → 11,14,17-Eicosatrienoic acid + Coenzyme A + proton  (cytosol)
   Genes: APPSER12_RS06125 or WP_005615585.1

18. Palmitoyl Coenzyme A Hydrolase, EC 3.1.2.2
   adrenyl coenzyme A + Water → adrenic acid + Coenzyme A + proton  (cytosol)
   Genes: WP_005615585.1 or APPSER12_RS06125

19. Palmitoyl-CoA:retinol O-acyltransferase
   O2 + Palmitoyl-CoA (n-C16:0CoA) + All-trans-Retinol → Retinyl Palmitate + Coenzyme A + Water  (cytosol)
   Genes: WP_005604046.1 or APPSER12_RS03240